Pathway: Ubiquinone and other terpenoid-quinone biosynthesis - Campylobacter jejuni subsp. jejuni 81116
KEGG pathway cju00130
Organism: Campylobacter jejuni subsp. jejuni 81116 (Prokaryotes > Bacteria > Campylobacterota > Campylobacter)
The steps and any description are KEGG's general ones. This genome's genes are matched to them by orthology.
Class: Metabolism > Metabolism of cofactors and vitamins

Ubiquinone (UQ), also called coenzyme Q, and plastoquinone (PQ) are electron carriers in oxidative phosphorylation and photosynthesis, respectively. The quinoid nucleus of ubiquinone is derived from the shikimate pathway; 4-hydroxybenzoate is directly formed from chorismate in bacteria, while it can be formed from either chorismate or tyrosine in yeast. The following biosynthesis of terpenoid moiety involves reactions of prenylation, decarboxylation, and three hydroxylations alternating with three methylations. The order of these reactions are somewhat different between bacteria and yeast. Phylloquinone (vitamin K1), menaquinone (vitamin K2), and tocopherol (vitamin E) are fat-soluble vitamins. Phylloquinone is a compound present in all photosynthetic plants serving as a cofactor for photosystem I-mediated electron transport. Menaquinone is an obligatory component of the electron-transfer pathway in bacteria.

Menaquinone biosynthesis, modified futalosine pathway (module M00931, complete in this genome)
(1) Chorismate => 3-[(1-Carboxyvinyl)oxy]benzoate. Chorismate <=> 3-[(1-Carboxyvinyl)oxy]benzoate + H2O (R10666, EC 4.2.1.151). Catalysed by chorismate dehydratase: C8J_1228.
(2) 3-[(1-Carboxyvinyl)oxy]benzoate => 6-Amino-6-deoxyfutalosine. S-Adenosyl-L-methionine + 3-[(1-Carboxyvinyl)oxy]benzoate + H2O <=> 6-Amino-6-deoxyfutalosine + L-Methionine + HCO3- (R10667, EC 2.5.1.120). Catalysed by aminodeoxyfutalosine synthase: C8J_1287.
(3) 6-Amino-6-deoxyfutalosine => Dehypoxanthine futalosine. 6-Amino-6-deoxyfutalosine + H2O <=> Dehypoxanthine futalosine + Adenine (R10668, EC 3.2.2.30). Catalysed by adenosylhomocysteine/aminodeoxyfutalosine nucleosidase: pfs (C8J_0110).
(4) Dehypoxanthine futalosine => Cyclic dehypoxanthine futalosine. Dehypoxanthine futalosine + S-Adenosyl-L-methionine <=> Cyclic dehypoxanthine futalosine + 5'-Deoxyadenosine + L-Methionine (R08588, EC 1.21.98.1). Catalysed by cyclic dehypoxanthinyl futalosine synthase: C8J_0435.
(5) Cyclic dehypoxanthine futalosine => 1,4-Dihydroxy-6-naphthoate. Cyclic dehypoxanthine futalosine <=> 1,4-Dihydroxy-6-naphthoate + Glycerone (R08589, EC 4.1.99.29). Catalysed by 5,8-dihydroxy-2-naphthoate synthase: C8J_1575.

Further reactions
4-Hydroxybenzoate + all-trans-Polyprenyl diphosphate => 4-Hydroxy-3-polyprenylbenzoate. all-trans-Polyprenyl diphosphate + 4-Hydroxybenzoate <=> 4-Hydroxy-3-polyprenylbenzoate + Diphosphate (R05000, EC 2.5.1.39). Catalysed by 4-hydroxybenzoate polyprenyltransferase: C8J_0161.
2-Methoxy-6-all-trans-polyprenyl-1,4-benzoquinol => 5-Methoxy-2-methyl-3-(all-trans-polyprenyl)benzene-1,4-diol. S-Adenosyl-L-methionine + 2-Methoxy-6-all-trans-polyprenyl-1,4-benzoquinol <=> S-Adenosyl-L-homocysteine + 5-Methoxy-2-methyl-3-(all-trans-polyprenyl)benzene-1,4-diol (R09737, EC 2.1.1.201). Catalysed by demethylmenaquinone methyltransferase / 2-methoxy-6-polyprenyl-1,4-benzoquinol methylase: ubiE (C8J_0301).
Demethylmenaquinol => Menaquinol. Demethylmenaquinol + S-Adenosyl-L-methionine <=> Menaquinol + S-Adenosyl-L-homocysteine (R09736, EC 2.1.1.163). Catalysed by demethylmenaquinone methyltransferase / 2-methoxy-6-polyprenyl-1,4-benzoquinol methylase: ubiE.
4-Hydroxy-3-polyprenylbenzoate => 2-Polyprenylphenol. 2-Polyprenylphenol + CO2 <=> 4-Hydroxy-3-polyprenylbenzoate (R04985, EC 4.1.1.98). Catalysed by 4-hydroxy-3-polyprenylbenzoate decarboxylase: C8J_0507; flavin prenyltransferase: C8J_0719.
6-Amino-6-deoxyfutalosine => Futalosine. 6-Amino-6-deoxyfutalosine + H2O <=> Futalosine + Ammonia (R10695, EC 3.5.4.40). Catalysed by aminodeoxyfutalosine deaminase: C8J_0060.
2-Polyprenyl-6-methoxy-1,4-benzoquinone + S-Adenosyl-L-methionine <=> 2-Polyprenyl-3-methyl-6-methoxy-1,4-benzoquinone + S-Adenosyl-L-homocysteine (R08774). Catalysed by demethylmenaquinone methyltransferase / 2-methoxy-6-polyprenyl-1,4-benzoquinol methylase: ubiE.

Compounds on the reference map, across all species
L-Tyrosine; 4-Hydroxybenzoate; p-Coumaroyl-CoA; Chorismate; Geranyl diphosphate; Geranylgeranyl diphosphate; Ubiquinol; trans-Cinnamate; Homogentisate; 4-Coumarate; Menaquinone; Isochorismate; 3-(4-Hydroxyphenyl)pyruvate; Phylloquinone; alpha-Tocopherol; gamma-Tocopherol; 2-Succinylbenzoate; 4-Hydroxybenzoyl-CoA; 2-Succinylbenzoyl-CoA; Phylloquinol; 1,4-Dihydroxy-2-naphthoate; (R)-3-(4-Hydroxyphenyl)lactate; 4-(beta-D-Glucosyloxy)benzoate; all-trans-Nonaprenyl diphosphate; Phytyl diphosphate; 2-Polyprenylphenol; (1R,6R)-6-Hydroxy-2-succinylcyclohexa-2,4-diene-1-carboxylate; Menaquinol; all-trans-Polyprenyl diphosphate; 4-Hydroxy-3-polyprenylbenzoate; Vitamin K1 epoxide; Spirodilactone; Geranylhydroquinone; 2-Phytyl-1,4-naphthoquinone; delta-Tocopherol; beta-Tocopherol; alpha-Tocotrienol; beta-Tocotrienol; gamma-Tocotrienol; delta-Tocotrienol; 1,4-Dihydroxy-2-naphthoyl-CoA; 2-Methyl-6-phytylquinol; 2,3-Dimethyl-5-phytylquinol; 2-Succinyl-5-enolpyruvyl-6-hydroxy-3-cyclohexene-1-carboxylate; Plastoquinol-9; Futalosine; Dehypoxanthine futalosine; Cyclic dehypoxanthine futalosine; 1,4-Dihydroxy-6-naphthoate; Shikonin; 2-Polyprenyl-6-hydroxyphenol; 2-Polyprenyl-6-methoxyphenol; 3,4-Dihydroxy-5-polyprenylbenzoate; 3-Methoxy-4-hydroxy-5-polyprenylbenzoate; 2-Methyl-6-solanyl-1,4-benzoquinol; Geranyl-hydroxybenzoate; 3''-Hydroxy-geranylhydroquinone; Deoxyshikonin; Dihydroechinofuran; Dihydroshikonofuran; Demethylmenaquinol; 2-Methoxy-6-all-trans-polyprenyl-1,4-benzoquinol; 5-Methoxy-2-methyl-3-(all-trans-polyprenyl)benzene-1,4-diol; 2,3-Epoxymenaquinone; 6-Geranylgeranyl-2-methylbenzene-1,4-diol; 6-Geranylgeranyl-2,3-dimethylbenzene-1,4-diol; 3-[(1-Carboxyvinyl)oxy]benzoate; 6-Amino-6-deoxyfutalosine; Demethylphylloquinol; 3-Demethylubiquinol; 2-Carboxy-1,4-naphthoquinone

Modules complete in this genome
Menaquinone biosynthesis, modified futalosine pathway (M00931)

Related pathways
Oxidative phosphorylation; Phenylalanine, tyrosine and tryptophan biosynthesis; Terpenoid backbone biosynthesis
